Biosynthesis of secondary metabolites - Mycobacterium branderi (part 1 of 3)
KEGG pathway mbrd01110
Organism: Mycobacterium branderi (Prokaryotes > Bacteria > Actinomycetota > Mycobacterium)
Derived from the reference map by orthology, which does not show that the pathway is active here.
Class: Pathway map

Valine/isoleucine biosynthesis, pyruvate => valine / 2-oxobutanoate => isoleucine (module M00019, complete in this genome):
(1) Pyruvate <=> (S)-2-Acetolactate. (S)-2-Acetolactate + CO2 <=> 2 Pyruvate (R00226, EC 2.2.1.6). Catalysed by acetolactate synthase I/II/III large subunit: MBRA_02260, MBRA_05880, MBRA_12720, MBRA_14710, ilvX (MBRA_20580), ilvB1 (MBRA_48530), MBRA_55630; acetolactate synthase I/III small subunit: ilvH (MBRA_48520).
(2) (S)-2-Acetolactate <=> 3-Hydroxy-3-methyl-2-oxobutanoic acid (R05071, EC 1.1.1.86). Catalysed by ketol-acid reductoisomerase: ilvC (MBRA_48510).
(3) 3-Hydroxy-3-methyl-2-oxobutanoic acid <=> (R)-2,3-Dihydroxy-3-methylbutanoate. (R)-2,3-Dihydroxy-3-methylbutanoate + NADP+ <=> 3-Hydroxy-3-methyl-2-oxobutanoic acid + NADPH + H+ (R04440, EC 1.1.1.86). Catalysed by ketol-acid reductoisomerase: ilvC.
* Alternative to steps 2-3: (S)-2-Acetolactate => (R)-2,3-Dihydroxy-3-methylbutanoate. (R)-2,3-Dihydroxy-3-methylbutanoate + NADP+ <=> (S)-2-Acetolactate + NADPH + H+ (R04439, EC 1.1.1.86). Catalysed by ketol-acid reductoisomerase: ilvC.
(4) (R)-2,3-Dihydroxy-3-methylbutanoate <=> 3-Methyl-2-oxobutanoic acid. (R)-2,3-Dihydroxy-3-methylbutanoate <=> 3-Methyl-2-oxobutanoic acid + H2O (R04441, EC 4.2.1.9). Catalysed by dihydroxy-acid dehydratase: ilvD (MBRA_13340).
(5) 3-Methyl-2-oxobutanoic acid <=> L-Valine. L-Valine + 2-Oxoglutarate <=> 3-Methyl-2-oxobutanoic acid + L-Glutamate (R01214, EC 2.6.1.42). Catalysed by branched-chain amino acid aminotransferase: ilvE (MBRA_36110).
(6) New starting compound: 2-Oxobutanoate <=> (S)-2-Aceto-2-hydroxybutanoate. Pyruvate + 2-Oxobutanoate <=> (S)-2-Aceto-2-hydroxybutanoate + CO2 (R08648, EC 2.2.1.6). Catalysed by acetolactate synthase I/II/III large subunit: MBRA_02260, MBRA_05880, MBRA_12720, MBRA_14710, ilvX, ilvB1, MBRA_55630; acetolactate synthase I/III small subunit: ilvH.
(7) (S)-2-Aceto-2-hydroxybutanoate <=> (R)-3-Hydroxy-3-methyl-2-oxopentanoate (R05069, EC 1.1.1.86). Catalysed by ketol-acid reductoisomerase: ilvC.
(8) (R)-3-Hydroxy-3-methyl-2-oxopentanoate <=> (R)-2,3-Dihydroxy-3-methylpentanoate. (R)-2,3-Dihydroxy-3-methylpentanoate + NADP+ <=> (R)-3-Hydroxy-3-methyl-2-oxopentanoate + NADPH + H+ (R05068, EC 1.1.1.86). Catalysed by ketol-acid reductoisomerase: ilvC.
(9) (R)-2,3-Dihydroxy-3-methylpentanoate <=> (S)-3-Methyl-2-oxopentanoic acid. (R)-2,3-Dihydroxy-3-methylpentanoate <=> (S)-3-Methyl-2-oxopentanoic acid + H2O (R05070, EC 4.2.1.9). Catalysed by dihydroxy-acid dehydratase: ilvD.
(10) (S)-3-Methyl-2-oxopentanoic acid <=> L-Isoleucine. L-Isoleucine + 2-Oxoglutarate <=> (S)-3-Methyl-2-oxopentanoic acid + L-Glutamate (R02199, EC 2.6.1.42). Catalysed by branched-chain amino acid aminotransferase: ilvE.

Histidine biosynthesis, PRPP => histidine (module M00026, complete in this genome):
(1) 5-Phospho-alpha-D-ribose 1-diphosphate <=> 1-(5-Phospho-D-ribosyl)-ATP. 1-(5-Phospho-D-ribosyl)-ATP + Diphosphate <=> ATP + 5-Phospho-alpha-D-ribose 1-diphosphate (R01071, EC 2.4.2.17). Catalysed by ATP phosphoribosyltransferase: hisG (MBRA_36990).
(2) 1-(5-Phospho-D-ribosyl)-ATP <=> Phosphoribosyl-AMP. 1-(5-Phospho-D-ribosyl)-ATP + H2O <=> Phosphoribosyl-AMP + Diphosphate (R04035, EC 3.6.1.31). Catalysed by phosphoribosyl-ATP pyrophosphohydrolase: hisE (MBRA_36980).
(3) Phosphoribosyl-AMP <=> 5-(5-Phospho-D-ribosylaminoformimino)-1-(5-phosphoribosyl)-imidazole-4-carboxamide. Phosphoribosyl-AMP + H2O <=> 5-(5-Phospho-D-ribosylaminoformimino)-1-(5-phosphoribosyl)-imidazole-4-carboxamide (R04037, EC 3.5.4.19). Catalysed by phosphoribosyl-AMP cyclohydrolase: hisI (MBRA_41390).
(4) 5-(5-Phospho-D-ribosylaminoformimino)-1-(5-phosphoribosyl)-imidazole-4-carboxamide <=> N-(5'-Phospho-D-1'-ribulosylformimino)-5-amino-1-(5''-phospho-D-ribosyl)-4-imidazolecarboxamide (R04640, EC 5.3.1.16). Catalysed by phosphoribosyl isomerase A: priA_1 (MBRA_41420).
(5) N-(5'-Phospho-D-1'-ribulosylformimino)-5-amino-1-(5''-phospho-D-ribosyl)-4-imidazolecarboxamide <=> D-erythro-1-(Imidazol-4-yl)glycerol 3-phosphate. N-(5'-Phospho-D-1'-ribulosylformimino)-5-amino-1-(5''-phospho-D-ribosyl)-4-imidazolecarboxamide + L-Glutamine <=> D-erythro-1-(Imidazol-4-yl)glycerol 3-phosphate + 1-(5'-Phosphoribosyl)-5-amino-4-imidazolecarboxamide + L-Glutamate (R04558, EC 4.3.2.10). Catalysed by imidazole glycerol-phosphate synthase subunit HisF: hisF (MBRA_41400); imidazole glycerol-phosphate synthase subunit HisH: hisH (MBRA_41430).
(6) D-erythro-1-(Imidazol-4-yl)glycerol 3-phosphate <=> 3-(Imidazol-4-yl)-2-oxopropyl phosphate. D-erythro-1-(Imidazol-4-yl)glycerol 3-phosphate <=> 3-(Imidazol-4-yl)-2-oxopropyl phosphate + H2O (R03457, EC 4.2.1.19). Catalysed by imidazoleglycerol-phosphate dehydratase: hisB (MBRA_41440).
(7) 3-(Imidazol-4-yl)-2-oxopropyl phosphate <=> L-Histidinol phosphate. L-Histidinol phosphate + 2-Oxoglutarate <=> 3-(Imidazol-4-yl)-2-oxopropyl phosphate + L-Glutamate (R03243, EC 2.6.1.9). Catalysed by histidinol-phosphate aminotransferase: MBRA_05850, pat (MBRA_17420), MBRA_35780, hisC (MBRA_41450).
(8) L-Histidinol phosphate <=> L-Histidinol. L-Histidinol phosphate + H2O <=> L-Histidinol + Orthophosphate (R03013, EC 3.1.3.15). Catalysed by histidinol-phosphatase: MBRA_01190.
(9) L-Histidinol <=> L-Histidinal. L-Histidinol + NAD+ <=> L-Histidinal + NADH + H+ (R03012, EC 1.1.1.23). Catalysed by histidinol dehydrogenase: hisD (MBRA_41460).
(10) L-Histidinal <=> L-Histidine. L-Histidinal + H2O + NAD+ <=> L-Histidine + NADH + H+ (R01163, EC 1.1.1.23). Catalysed by histidinol dehydrogenase: hisD.

Siroheme biosynthesis, glutamyl-tRNA => siroheme (module M00846, complete in this genome):
(1) L-Glutamyl-tRNA(Glu) <=> (S)-4-Amino-5-oxopentanoate. L-Glutamyl-tRNA(Glu) + NADPH + H+ <=> (S)-4-Amino-5-oxopentanoate + tRNA(Glu) + NADP+ (R04109, EC 1.2.1.70). Catalysed by glutamyl-tRNA reductase: hemA (MBRA_08550).
(2) (S)-4-Amino-5-oxopentanoate <=> 5-Aminolevulinate. 5-Aminolevulinate <=> (S)-4-Amino-5-oxopentanoate (R02272, EC 5.4.3.8). Catalysed by glutamate-1-semialdehyde 2,1-aminomutase: hemL (MBRA_08340).
(3) 5-Aminolevulinate <=> Porphobilinogen. 2 5-Aminolevulinate <=> Porphobilinogen + 2 H2O (R00036, EC 4.2.1.24). Catalysed by porphobilinogen synthase: hemB (MBRA_08520).
(4) Porphobilinogen <=> Hydroxymethylbilane. 4 Porphobilinogen + H2O <=> Hydroxymethylbilane + 4 Ammonia (R00084, EC 2.5.1.61). Catalysed by hydroxymethylbilane synthase: hemC (MBRA_08540).
(5) Hydroxymethylbilane <=> Uroporphyrinogen III. Hydroxymethylbilane <=> Uroporphyrinogen III + H2O (R03165, EC 4.2.1.75). Catalysed by uroporphyrinogen-III synthase: MBRA_12140; uroporphyrinogen III methyltransferase / synthase: hemD (MBRA_08530).
(6) Uroporphyrinogen III <=> Precorrin 2. 2 S-Adenosyl-L-methionine + Uroporphyrinogen III <=> 2 S-Adenosyl-L-homocysteine + Precorrin 2 (R03194, EC 2.1.1.107). Catalysed by uroporphyrin-III C-methyltransferase / precorrin-2 dehydrogenase / sirohydrochlorin ferrochelatase: cysG (MBRA_46500); uroporphyrinogen III methyltransferase / synthase: hemD.
(7) Precorrin 2 <=> Sirohydrochlorin. Precorrin 2 + NAD+ <=> Sirohydrochlorin + NADH + H+ (R03947, EC 1.3.1.76). Catalysed by uroporphyrin-III C-methyltransferase / precorrin-2 dehydrogenase / sirohydrochlorin ferrochelatase: cysG.
(8) Sirohydrochlorin <=> Siroheme. Siroheme + 2 H+ <=> Fe2+ + Sirohydrochlorin (R02864, EC 4.99.1.4). Catalysed by uroporphyrin-III C-methyltransferase / precorrin-2 dehydrogenase / sirohydrochlorin ferrochelatase: cysG.

Glyoxylate cycle (module M00012, complete in this genome):
(1) Acetyl-CoA + Oxaloacetate <=> Citrate. Citrate + CoA <=> Acetyl-CoA + H2O + Oxaloacetate (R00351, EC 2.3.3.1, 2.3.3.5). Catalysed by citrate synthase: citA (MBRA_24580), gltA2 (MBRA_24600), gltA1 (MBRA_27790).
(2) Citrate <=> cis-Aconitate. Citrate <=> cis-Aconitate + H2O (R01325, EC 4.2.1.3). Catalysed by aconitate hydratase: acn (MBRA_42380), MBRA_43060.
(3) cis-Aconitate <=> Isocitrate. Isocitrate <=> cis-Aconitate + H2O (R01900, EC 4.2.1.3). Catalysed by aconitate hydratase: acn, MBRA_43060.
(4) Isocitrate <=> Glyoxylate. Isocitrate <=> Succinate + Glyoxylate (R00479, EC 4.1.3.1). Catalysed by isocitrate/methylisocitrate lyase: icl (MBRA_09370), aceA (MBRA_38210).
(5) Acetyl-CoA + Glyoxylate <=> (S)-Malate. (S)-Malate + CoA <=> Acetyl-CoA + H2O + Glyoxylate (R00472, EC 2.3.3.9). Catalysed by malate synthase: glcB (MBRA_39470).
(6) (S)-Malate <=> Oxaloacetate. (S)-Malate + NAD+ <=> Oxaloacetate + NADH + H+ (R00342, EC 1.1.1.37). Catalysed by malate dehydrogenase: mdh (MBRA_30250).

Threonine biosynthesis, aspartate => homoserine => threonine (module M00018, complete in this genome):
(1) L-Aspartate <=> 4-Phospho-L-aspartate. ATP + L-Aspartate <=> ADP + 4-Phospho-L-aspartate (R00480, EC 2.7.2.4). Catalysed by aspartate kinase: ask (MBRA_18210).
(2) 4-Phospho-L-aspartate <=> L-Aspartate 4-semialdehyde. L-Aspartate 4-semialdehyde + Orthophosphate + NADP+ <=> 4-Phospho-L-aspartate + NADPH + H+ (R02291, EC 1.2.1.11). Catalysed by aspartate-semialdehyde dehydrogenase: asd (MBRA_18220).
(3) L-Aspartate 4-semialdehyde <=> L-Homoserine. L-Homoserine + NAD+ <=> L-Aspartate 4-semialdehyde + NADH + H+ (R01773, EC 1.1.1.3). Catalysed by homoserine dehydrogenase: hom (MBRA_30790). Alternatively: L-Homoserine + NADP+ <=> L-Aspartate 4-semialdehyde + NADPH + H+ (R01775, EC 1.1.1.3). Catalysed by homoserine dehydrogenase: hom.
(4) L-Homoserine <=> O-Phospho-L-homoserine. ATP + L-Homoserine <=> ADP + O-Phospho-L-homoserine (R01771, EC 2.7.1.39). Catalysed by homoserine kinase: thrB (MBRA_30810).
(5) O-Phospho-L-homoserine <=> L-Threonine. O-Phospho-L-homoserine + H2O <=> L-Threonine + Orthophosphate (R01466, EC 4.2.3.1). Catalysed by threonine synthase: thrC (MBRA_30800).

Pantothenate biosynthesis, valine/L-aspartate => pantothenate (module M00119, complete in this genome):
(1) L-Valine <=> 3-Methyl-2-oxobutanoic acid. Reaction R01214 (ilvE), as in step 5 of module M00019.
(2) 3-Methyl-2-oxobutanoic acid <=> 2-Dehydropantoate. 5,10-Methylenetetrahydrofolate + 3-Methyl-2-oxobutanoic acid + H2O <=> Tetrahydrofolate + 2-Dehydropantoate (R01226, EC 2.1.2.11). Catalysed by 3-methyl-2-oxobutanoate hydroxymethyltransferase: panB (MBRA_35840).
(3) 2-Dehydropantoate <=> (R)-Pantoate. (R)-Pantoate + NADP+ <=> 2-Dehydropantoate + NADPH + H+ (R02472, EC 1.1.1.169). Catalysed by 2-dehydropantoate 2-reductase: MBRA_43810.
(4) New starting compound: L-Aspartate <=> beta-Alanine. L-Aspartate <=> beta-Alanine + CO2 (R00489, EC 4.1.1.11, 4.1.1.15). Catalysed by aspartate 1-decarboxylase: panD (MBRA_19620); glutamate decarboxylase: gadB (MBRA_05260).
(5) (R)-Pantoate + beta-Alanine <=> Pantothenate. ATP + (R)-Pantoate + beta-Alanine <=> AMP + Diphosphate + Pantothenate (R02473, EC 6.3.2.1). Catalysed by pantoate--beta-alanine ligase: panC (MBRA_19610).

Leucine biosynthesis, 2-oxoisovalerate => 2-oxoisocaproate (module M00432, complete in this genome):
(1) 3-Methyl-2-oxobutanoic acid + Acetyl-CoA <=> alpha-Isopropylmalate. alpha-Isopropylmalate + CoA <=> Acetyl-CoA + 3-Methyl-2-oxobutanoic acid + H2O (R01213, EC 2.3.3.13). Catalysed by 2-isopropylmalate synthase: leuA (MBRA_18200).
(2) alpha-Isopropylmalate <=> (2R,3S)-3-Isopropylmalate. alpha-Isopropylmalate <=> 2-Isopropylmaleate + H2O (R03968, EC 4.2.1.33). Catalysed by 3-isopropylmalate/(R)-2-methylmalate dehydratase large subunit: leuC (MBRA_48380); 3-isopropylmalate/(R)-2-methylmalate dehydratase small subunit: leuD (MBRA_48370). Then: (2R,3S)-3-Isopropylmalate <=> 2-Isopropylmaleate + H2O (R04001, EC 4.2.1.33). Catalysed by 3-isopropylmalate/(R)-2-methylmalate dehydratase large subunit: leuC; 3-isopropylmalate/(R)-2-methylmalate dehydratase small subunit: leuD.
(3) (2R,3S)-3-Isopropylmalate => 4-Methyl-2-oxopentanoate. (2R,3S)-3-Isopropylmalate + NAD+ <=> (2S)-2-Isopropyl-3-oxosuccinate + NADH + H+ (R04426, EC 1.1.1.85). Catalysed by 3-isopropylmalate dehydrogenase: leuB (MBRA_48470). Then: 4-Methyl-2-oxopentanoate + CO2 <=> (2S)-2-Isopropyl-3-oxosuccinate (R01652). Non-enzymatic.

dTDP-L-Rha biosynthesis, Glc-1P => dTDP-L-Rha (module M00793, complete in this genome):
(1) D-Glucose 1-phosphate <=> dTDP-glucose. dTTP + D-Glucose 1-phosphate <=> Diphosphate + dTDP-glucose (R02328, EC 2.7.7.24). Catalysed by glucose-1-phosphate thymidylyltransferase: rmlA (MBRA_11460).
(2) dTDP-glucose <=> dTDP-4-oxo-6-deoxy-D-glucose. dTDP-glucose <=> dTDP-4-oxo-6-deoxy-D-glucose + H2O (R06513, EC 4.2.1.46). Catalysed by dTDP-glucose 4,6-dehydratase: rmlB (MBRA_05660), MBRA_54780.
(3) dTDP-4-oxo-6-deoxy-D-glucose <=> dTDP-4-dehydro-beta-L-rhamnose (R06514, EC 5.1.3.13). Catalysed by dTDP-4-dehydrorhamnose 3,5-epimerase: rmlC (MBRA_05670), MBRA_26120.
(4) dTDP-4-dehydro-beta-L-rhamnose <=> dTDP-L-rhamnose. dTDP-L-rhamnose + NADP+ <=> dTDP-4-dehydro-beta-L-rhamnose + NADPH + H+ (R02777, EC 1.1.1.133). Catalysed by dTDP-4-dehydrorhamnose reductase: rmlD (MBRA_03660).

Ergothioneine biosynthesis, bacteria, histidine => ergothioneine (module M01062, complete in this genome):
(1) L-Glutamate + L-Cysteine => gamma-L-Glutamyl-L-cysteine. ATP + L-Glutamate + L-Cysteine <=> ADP + Orthophosphate + gamma-L-Glutamyl-L-cysteine (R00894, EC 6.3.2.2). Catalysed by glutamate---cysteine ligase: egtA (MBRA_18280).
(2) New starting compound: L-Histidine => Hercynine. L-Histidine + 3 S-Adenosyl-L-methionine + H+ <=> Hercynine + 3 S-Adenosyl-L-homocysteine (R01169, EC 2.1.1.44). Catalysed by L-histidine Nalpha-methyltransferase: egtD (MBRA_18310).
(3) gamma-L-Glutamyl-L-cysteine + Hercynine => gamma-L-Glutamyl-S-(hercyn-2-yl)-L-cysteine S-oxide. Hercynine + gamma-L-Glutamyl-L-cysteine + Oxygen <=> gamma-L-Glutamyl-S-(hercyn-2-yl)-L-cysteine S-oxide + H2O (R11013, EC 1.14.99.50). Catalysed by gamma-glutamyl hercynylcysteine S-oxide synthase: egtB (MBRA_18290).
(4) gamma-L-Glutamyl-S-(hercyn-2-yl)-L-cysteine S-oxide => S-(Hercyn-2-yl)-L-cysteine S-oxide. gamma-L-Glutamyl-S-(hercyn-2-yl)-L-cysteine S-oxide + H2O <=> S-(Hercyn-2-yl)-L-cysteine S-oxide + L-Glutamate (R11021, EC 3.5.1.118). Catalysed by gamma-glutamyl hercynylcysteine S-oxide hydrolase: egtC (MBRA_18300).
(5) S-(Hercyn-2-yl)-L-cysteine S-oxide => Ergothioneine. S-(Hercyn-2-yl)-L-cysteine S-oxide + Reduced acceptor <=> Ergothioneine + Pyruvate + Ammonia + Acceptor (R11023, EC 4.4.1.36). Catalysed by hercynylcysteine S-oxide lyase: egtE (MBRA_18320).

Cysteine biosynthesis, serine => cysteine (module M00021, complete in this genome):
(1) L-Serine <=> O-Acetyl-L-serine. L-Serine + Acetyl-CoA <=> O-Acetyl-L-serine + CoA (R00586, EC 2.3.1.30). Catalysed by serine O-acetyltransferase: MBRA_26260, MBRA_26270.
(2) O-Acetyl-L-serine + Hydrogen sulfide <=> L-Cysteine. O-Acetyl-L-serine + Hydrogen sulfide <=> L-Cysteine + Acetate (R00897, EC 2.5.1.47). Catalysed by cysteine synthase: MBRA_18580.

Heme biosynthesis, plants and bacteria, glutamate => heme (module M00121, partly present):
(1) L-Glutamate <=> L-Glutamyl-tRNA(Glu). tRNA(Glu) + L-Glutamate + ATP <=> L-Glutamyl-tRNA(Glu) + Diphosphate + AMP (R05578, EC 6.1.1.17). Catalysed by glutamyl-tRNA synthetase: gltX (MBRA_48410).
(2) L-Glutamyl-tRNA(Glu) <=> (S)-4-Amino-5-oxopentanoate. Reaction R04109 (hemA), as in step 1 of module M00846.
(3) (S)-4-Amino-5-oxopentanoate <=> 5-Aminolevulinate. Reaction R02272 (hemL), as in step 2 of module M00846.
(4) 5-Aminolevulinate <=> Porphobilinogen. Reaction R00036 (hemB), as in step 3 of module M00846.
(5) Porphobilinogen <=> Hydroxymethylbilane. Reaction R00084 (hemC), as in step 4 of module M00846.
(6) Hydroxymethylbilane <=> Uroporphyrinogen III. Reaction R03165 (MBRA_12140, hemD), as in step 5 of module M00846.
(7) Uroporphyrinogen III <=> Coproporphyrinogen III. Uroporphyrinogen III <=> Coproporphyrinogen III + 4 CO2 (R03197, EC 4.1.1.37). Catalysed by uroporphyrinogen decarboxylase: hemE (MBRA_44980).
(8) Coproporphyrinogen III <=> Protoporphyrinogen IX. Reaction R03220 or R06895. No gene is listed for this step.
(9) Protoporphyrinogen IX <=> Protoporphyrin. Protoporphyrinogen IX + 3 Oxygen <=> Protoporphyrin + 3 Hydrogen peroxide (R03222, EC 1.3.3.4). Catalysed by protoporphyrinogen/coproporphyrinogen III oxidase: hemY (MBRA_44970).
(10) Protoporphyrin <=> Heme. Protoporphyrin + Fe2+ <=> Heme + 2 H+ (R00310, EC 4.98.1.1). Catalysed by protoporphyrin/coproporphyrin ferrochelatase: hemH (MBRA_42290).

Riboflavin biosynthesis, plants and bacteria, GTP => riboflavin/FMN/FAD (module M00125, partly present):
(1) GTP <=> 2,5-Diamino-6-(5-phospho-D-ribosylamino)pyrimidin-4(3H)-one. GTP + 4 H2O <=> Formate + 2,5-Diamino-6-(5-phospho-D-ribosylamino)pyrimidin-4(3H)-one + 2 Orthophosphate (R00425, EC 3.5.4.25). Catalysed by 3,4-dihydroxy 2-butanone 4-phosphate synthase / GTP cyclohydrolase II: ribBA (MBRA_42970), ribA (MBRA_54180), ribA1 (MBRA_56110).
(2) 2,5-Diamino-6-(5-phospho-D-ribosylamino)pyrimidin-4(3H)-one <=> 5-Amino-6-(5'-phosphoribosylamino)uracil. 2,5-Diamino-6-(5-phospho-D-ribosylamino)pyrimidin-4(3H)-one + H2O <=> 5-Amino-6-(5'-phosphoribosylamino)uracil + Ammonia (R03459, EC 3.5.4.26). Catalysed by diaminohydroxyphosphoribosylaminopyrimidine deaminase / 5-amino-6-(5-phosphoribosylamino)uracil reductase: ribD_1 (MBRA_43020).
(3) 5-Amino-6-(5'-phosphoribosylamino)uracil <=> 5-Amino-6-(5'-phospho-D-ribitylamino)uracil. 5-Amino-6-(5'-phospho-D-ribitylamino)uracil + NADP+ <=> 5-Amino-6-(5'-phosphoribosylamino)uracil + NADPH + H+ (R03458, EC 1.1.1.193). Catalysed by diaminohydroxyphosphoribosylaminopyrimidine deaminase / 5-amino-6-(5-phosphoribosylamino)uracil reductase: ribD_1.
(4) 5-Amino-6-(5'-phospho-D-ribitylamino)uracil <=> 5-Amino-6-(1-D-ribitylamino)uracil. Reaction R07280. No gene is listed for this step.
(5) New starting compound: D-Ribulose 5-phosphate <=> L-3,4-Dihydroxybutan-2-one 4-phosphate. D-Ribulose 5-phosphate <=> L-3,4-Dihydroxybutan-2-one 4-phosphate + Formate (R07281, EC 4.1.99.12). Catalysed by 3,4-dihydroxy 2-butanone 4-phosphate synthase / GTP cyclohydrolase II: ribBA, ribA, ribA1.
(6) 5-Amino-6-(1-D-ribitylamino)uracil + L-3,4-Dihydroxybutan-2-one 4-phosphate <=> 6,7-Dimethyl-8-(D-ribityl)lumazine. 5-Amino-6-(1-D-ribitylamino)uracil + L-3,4-Dihydroxybutan-2-one 4-phosphate <=> 6,7-Dimethyl-8-(D-ribityl)lumazine + 2 H2O + Orthophosphate (R04457, EC 2.5.1.78). Catalysed by 6,7-dimethyl-8-ribityllumazine synthase: ribH (MBRA_42960).
(7) 6,7-Dimethyl-8-(D-ribityl)lumazine <=> Riboflavin. 2 6,7-Dimethyl-8-(D-ribityl)lumazine <=> Riboflavin + 5-Amino-6-(1-D-ribitylamino)uracil (R00066, EC 2.5.1.9). Catalysed by riboflavin synthase: ribE (MBRA_42980).
(8) Riboflavin <=> FMN. ATP + Riboflavin <=> ADP + FMN (R00549, EC 2.7.1.26). Catalysed by riboflavin kinase / FMN adenylyltransferase: ribF (MBRA_46090).
(9) FMN <=> FAD. ATP + FMN <=> Diphosphate + FAD (R00161, EC 2.7.7.2). Catalysed by riboflavin kinase / FMN adenylyltransferase: ribF.

Menaquinone biosynthesis, chorismate (+ polyprenyl-PP) => menaquinol (module M00116, partly present):
(1) Chorismate <=> Isochorismate (R01717, EC 5.4.4.2). Catalysed by isochorismate synthase: entC (MBRA_02940).
(2) Isochorismate <=> 2-Succinyl-5-enolpyruvyl-6-hydroxy-3-cyclohexene-1-carboxylate. Isochorismate + 2-Oxoglutarate <=> 2-Succinyl-5-enolpyruvyl-6-hydroxy-3-cyclohexene-1-carboxylate + CO2 (R08165, EC 2.2.1.9). Catalysed by 2-succinyl-5-enolpyruvyl-6-hydroxy-3-cyclohexene-1-carboxylate synthase: menD (MBRA_07890).
(3) 2-Succinyl-5-enolpyruvyl-6-hydroxy-3-cyclohexene-1-carboxylate <=> (1R,6R)-6-Hydroxy-2-succinylcyclohexa-2,4-diene-1-carboxylate. Reaction R08166. No gene is listed for this step.
(4) (1R,6R)-6-Hydroxy-2-succinylcyclohexa-2,4-diene-1-carboxylate <=> 2-Succinylbenzoate. 2-Succinylbenzoate + H2O <=> (1R,6R)-6-Hydroxy-2-succinylcyclohexa-2,4-diene-1-carboxylate (R04031, EC 4.2.1.113). Catalysed by o-succinylbenzoate synthase: menC (MBRA_07950).
(5) 2-Succinylbenzoate <=> 2-Succinylbenzoyl-CoA. ATP + 2-Succinylbenzoate + CoA <=> AMP + Diphosphate + 2-Succinylbenzoyl-CoA (R04030, EC 6.2.1.26). Catalysed by o-succinylbenzoate---CoA ligase: menE_1 (MBRA_08070).
(6) 2-Succinylbenzoyl-CoA <=> 1,4-Dihydroxy-2-naphthoyl-CoA. 2-Succinylbenzoyl-CoA <=> 1,4-Dihydroxy-2-naphthoyl-CoA + H2O (R07263, EC 4.1.3.36). Catalysed by naphthoate synthase: menB_1 (MBRA_08010), menB_2 (MBRA_10860).
(7) 1,4-Dihydroxy-2-naphthoyl-CoA <=> 1,4-Dihydroxy-2-naphthoate. 1,4-Dihydroxy-2-naphthoyl-CoA + H2O <=> 1,4-Dihydroxy-2-naphthoate + CoA (R07262, EC 3.1.2.28). Catalysed by 1,4-dihydroxy-2-naphthoyl-CoA hydrolase: MBRA_39360.
(8) 1,4-Dihydroxy-2-naphthoate + all-trans-Polyprenyl diphosphate <=> Demethylmenaquinol. all-trans-Polyprenyl diphosphate + 1,4-Dihydroxy-2-naphthoate <=> Demethylmenaquinol + Diphosphate + CO2 (R10757, EC 2.5.1.74). Catalysed by 1,4-dihydroxy-2-naphthoate polyprenyltransferase: menA (MBRA_08230), MBRA_09310.
(9) Demethylmenaquinol <=> Menaquinol. Demethylmenaquinol + S-Adenosyl-L-methionine <=> Menaquinol + S-Adenosyl-L-homocysteine (R09736, EC 2.1.1.163). Catalysed by demethylmenaquinone methyltransferase / 2-methoxy-6-polyprenyl-1,4-benzoquinol methylase: menG_2 (MBRA_07840).

C5 isoprenoid biosynthesis, non-mevalonate pathway (module M00096, partly present):
(1) D-Glyceraldehyde 3-phosphate + Pyruvate <=> 1-Deoxy-D-xylulose 5-phosphate. Pyruvate + D-Glyceraldehyde 3-phosphate <=> 1-Deoxy-D-xylulose 5-phosphate + CO2 (R05636, EC 2.2.1.7). Catalysed by 1-deoxy-D-xylulose-5-phosphate synthase: dxs (MBRA_45050).
(2) 1-Deoxy-D-xylulose 5-phosphate <=> 2-C-Methyl-D-erythritol 4-phosphate. 2-C-Methyl-D-erythritol 4-phosphate + NADP+ <=> 1-Deoxy-D-xylulose 5-phosphate + NADPH + H+ (R05688, EC 1.1.1.267). Catalysed by 1-deoxy-D-xylulose-5-phosphate reductoisomerase: dxr (MBRA_46960).
(3) 2-C-Methyl-D-erythritol 4-phosphate <=> 4-(Cytidine 5'-diphospho)-2-C-methyl-D-erythritol. 2-C-Methyl-D-erythritol 4-phosphate + CTP <=> 4-(Cytidine 5'-diphospho)-2-C-methyl-D-erythritol + Diphosphate (R05633, EC 2.7.7.60). Catalysed by 2-C-methyl-D-erythritol 4-phosphate cytidylyltransferase: ispD (MBRA_19830).
(4) 4-(Cytidine 5'-diphospho)-2-C-methyl-D-erythritol <=> 2-Phospho-4-(cytidine 5'-diphospho)-2-C-methyl-D-erythritol. 4-(Cytidine 5'-diphospho)-2-C-methyl-D-erythritol + ATP <=> 2-Phospho-4-(cytidine 5'-diphospho)-2-C-methyl-D-erythritol + ADP (R05634, EC 2.7.1.148). Catalysed by 4-diphosphocytidyl-2-C-methyl-D-erythritol kinase: ispE (MBRA_26360).
(5) 2-Phospho-4-(cytidine 5'-diphospho)-2-C-methyl-D-erythritol <=> 2-C-Methyl-D-erythritol 2,4-cyclodiphosphate. 2-Phospho-4-(cytidine 5'-diphospho)-2-C-methyl-D-erythritol <=> 2-C-Methyl-D-erythritol 2,4-cyclodiphosphate + CMP (R05637, EC 4.6.1.12). Catalysed by 2-C-methyl-D-erythritol 2,4-cyclodiphosphate synthase: ispF (MBRA_19840).
(6) 2-C-Methyl-D-erythritol 2,4-cyclodiphosphate <=> 1-Hydroxy-2-methyl-2-butenyl 4-diphosphate. 2-C-Methyl-D-erythritol 2,4-cyclodiphosphate + 2 Reduced ferredoxin <=> 1-Hydroxy-2-methyl-2-butenyl 4-diphosphate + H2O + 2 Oxidized ferredoxin (R08689, EC 1.17.7.1). Catalysed by (E)-4-hydroxy-3-methylbut-2-enyl-diphosphate synthase: ispG (MBRA_46940). Alternatively: 1-Hydroxy-2-methyl-2-butenyl 4-diphosphate + H2O + Oxidized flavodoxin <=> 2-C-Methyl-D-erythritol 2,4-cyclodiphosphate + Reduced flavodoxin (R10859, EC 1.17.7.3). Catalysed by (E)-4-hydroxy-3-methylbut-2-enyl-diphosphate synthase: ispG.
(7) 1-Hydroxy-2-methyl-2-butenyl 4-diphosphate <=> Isopentenyl diphosphate. 1-Hydroxy-2-methyl-2-butenyl 4-diphosphate + 2 Reduced ferredoxin + 2 H+ <=> Isopentenyl diphosphate + 2 Oxidized ferredoxin + H2O (R05884, EC 1.17.7.4). Catalysed by 4-hydroxy-3-methylbut-2-en-1-yl diphosphate reductase: ispH1 (MBRA_27500).
(8) Isopentenyl diphosphate <=> Dimethylallyl diphosphate. Reaction R01123. No gene is listed for this step.

Lysine biosynthesis, DAP aminotransferase pathway, aspartate => lysine (module M00527, partly present):
(1) L-Aspartate <=> 4-Phospho-L-aspartate. Reaction R00480 (ask), as in step 1 of module M00018.
(2) 4-Phospho-L-aspartate <=> L-Aspartate 4-semialdehyde. Reaction R02291 (asd), as in step 2 of module M00018.
(3) L-Aspartate 4-semialdehyde <=> (2S,4S)-4-Hydroxy-2,3,4,5-tetrahydrodipicolinate. L-Aspartate 4-semialdehyde + Pyruvate <=> (2S,4S)-4-Hydroxy-2,3,4,5-tetrahydrodipicolinate + H2O (R10147, EC 4.3.3.7). Catalysed by 4-hydroxy-tetrahydrodipicolinate synthase: MBRA_31610, MBRA_43850, dapA (MBRA_45790).
(4) (2S,4S)-4-Hydroxy-2,3,4,5-tetrahydrodipicolinate <=> 2,3,4,5-Tetrahydrodipicolinate. 2,3,4,5-Tetrahydrodipicolinate + NAD+ + H2O <=> (2S,4S)-4-Hydroxy-2,3,4,5-tetrahydrodipicolinate + NADH + H+ (R04198, EC 1.17.1.8). Catalysed by 4-hydroxy-tetrahydrodipicolinate reductase: dapB_2 (MBRA_33040), dapB_5 (MBRA_45970). Alternatively: 2,3,4,5-Tetrahydrodipicolinate + NADP+ + H2O <=> (2S,4S)-4-Hydroxy-2,3,4,5-tetrahydrodipicolinate + NADPH + H+ (R04199, EC 1.17.1.8). Catalysed by 4-hydroxy-tetrahydrodipicolinate reductase: dapB_2, dapB_5.
(5) 2,3,4,5-Tetrahydrodipicolinate <=> LL-2,6-Diaminoheptanedioate. Reaction R07613. No gene is listed for this step.
(6) LL-2,6-Diaminoheptanedioate <=> meso-2,6-Diaminoheptanedioate (R02735, EC 5.1.1.7). Catalysed by diaminopimelate epimerase: dapF (MBRA_45460).
(7) meso-2,6-Diaminoheptanedioate <=> L-Lysine. meso-2,6-Diaminoheptanedioate <=> L-Lysine + CO2 (R00451, EC 4.1.1.20). Catalysed by diaminopimelate decarboxylase: lysA_1 (MBRA_26470), lysA_2 (MBRA_30780).

Shikimate pathway, phosphoenolpyruvate + erythrose-4P => chorismate (module M00022, partly present):
(1) Phosphoenolpyruvate + D-Erythrose 4-phosphate <=> 2-Dehydro-3-deoxy-D-arabino-heptonate 7-phosphate. Phosphoenolpyruvate + D-Erythrose 4-phosphate + H2O <=> 2-Dehydro-3-deoxy-D-arabino-heptonate 7-phosphate + Orthophosphate (R01826, EC 2.5.1.54). Catalysed by 3-deoxy-7-phosphoheptulonate synthase: MBRA_09510, aroG (MBRA_36450).
(2) 2-Dehydro-3-deoxy-D-arabino-heptonate 7-phosphate <=> 3-Dehydroquinate. 2-Dehydro-3-deoxy-D-arabino-heptonate 7-phosphate <=> 3-Dehydroquinate + Orthophosphate (R03083, EC 4.2.3.4). Catalysed by 3-dehydroquinate synthase: aroB (MBRA_43540).
(3) 3-Dehydroquinate <=> 3-Dehydroshikimate. 3-Dehydroquinate <=> 3-Dehydroshikimate + H2O (R03084, EC 4.2.1.10). Catalysed by 3-dehydroquinate dehydratase II: aroQ (MBRA_43530).
(4) 3-Dehydroshikimate <=> Shikimate. Reaction R02413. No gene is listed for this step.
(5) Shikimate <=> Shikimate 3-phosphate. ATP + Shikimate <=> ADP + Shikimate 3-phosphate (R02412, EC 2.7.1.71). Catalysed by shikimate kinase: aroK_2 (MBRA_43550).
(6) Shikimate 3-phosphate <=> 5-O-(1-Carboxyvinyl)-3-phosphoshikimate. Phosphoenolpyruvate + Shikimate 3-phosphate <=> Orthophosphate + 5-O-(1-Carboxyvinyl)-3-phosphoshikimate (R03460, EC 2.5.1.19). Catalysed by 3-phosphoshikimate 1-carboxyvinyltransferase: aroA (MBRA_03150).
(7) 5-O-(1-Carboxyvinyl)-3-phosphoshikimate <=> Chorismate. 5-O-(1-Carboxyvinyl)-3-phosphoshikimate <=> Chorismate + Orthophosphate (R01714, EC 4.2.3.5). Catalysed by chorismate synthase: aroC (MBRA_43560).

Tryptophan biosynthesis, chorismate => tryptophan (module M00023, partly present):
(1) Chorismate <=> Anthranilate. Chorismate + Ammonia <=> Anthranilate + Pyruvate + H2O (R00985, EC 4.1.3.27). Catalysed by anthranilate synthase component I: trpE (MBRA_41360). Alternatively: Chorismate + L-Glutamine <=> Anthranilate + Pyruvate + L-Glutamate (R00986, EC 4.1.3.27). Catalysed by anthranilate synthase component I: trpE.
(2) Anthranilate <=> N-(5-Phospho-D-ribosyl)anthranilate. Reaction R01073. No gene is listed for this step.
(3) N-(5-Phospho-D-ribosyl)anthranilate <=> 1-(2-Carboxyphenylamino)-1-deoxy-D-ribulose 5-phosphate (R03509, EC 5.3.1.24). Catalysed by phosphoribosyl isomerase A: priA_1.
(4) 1-(2-Carboxyphenylamino)-1-deoxy-D-ribulose 5-phosphate <=> Indoleglycerol phosphate. 1-(2-Carboxyphenylamino)-1-deoxy-D-ribulose 5-phosphate <=> Indoleglycerol phosphate + CO2 + H2O (R03508, EC 4.1.1.48). Catalysed by indole-3-glycerol phosphate synthase: trpC (MBRA_41340).
(5) Indoleglycerol phosphate <=> L-Tryptophan. L-Serine + Indoleglycerol phosphate <=> L-Tryptophan + D-Glyceraldehyde 3-phosphate + H2O (R02722, EC 4.2.1.20). Catalysed by tryptophan synthase alpha chain: trpA (MBRA_41320); tryptophan synthase beta chain: trpB (MBRA_41330).

Trehalose biosynthesis, D-glucose-1P => trehalose (module M00565, partly present):
(1) D-Glucose 1-phosphate <=> ADP-glucose. ATP + D-Glucose 1-phosphate <=> Diphosphate + ADP-glucose (R00948, EC 2.7.7.27). Catalysed by glucose-1-phosphate adenylyltransferase: glgC (MBRA_30010).
(2) ADP-glucose <=> Amylose. Reaction R02421. No gene is listed for this step.
(3) Amylose <=> Starch (R02110, EC 2.4.1.18). Catalysed by 1,4-alpha-glucan branching enzyme: glgB (MBRA_31090); 1,4-alpha-glucan branching enzyme: MBRA_48920.
(4) Starch <=> Maltodextrin. Starch + n H2O <=> (n+1) Maltodextrin (R11261, EC 3.2.1.68). Catalysed by isoamylase: glgX_1 (MBRA_17130), glgX_2 (MBRA_41720).
(5) Maltodextrin <=> 1-alpha-D-[(1->4)-alpha-D-Glucosyl](n-1)-alpha-D-glucopyranoside (R01824, EC 5.4.99.15). Catalysed by (1->4)-alpha-D-glucan 1-alpha-D-glucosylmutase: treY (MBRA_41730).
(6) 1-alpha-D-[(1->4)-alpha-D-Glucosyl](n-1)-alpha-D-glucopyranoside <=> alpha,alpha-Trehalose. 1-alpha-D-[(1->4)-alpha-D-Glucosyl](n-1)-alpha-D-glucopyranoside + H2O <=> alpha,alpha-Trehalose + Maltodextrin (R11256, EC 3.2.1.141). Catalysed by maltooligosyltrehalose trehalohydrolase: treZ (MBRA_41740).

Ornithine-ammonia cycle (module M00978, partly present):
(1) Ammonia <=> L-Glutamine. ATP + L-Glutamate + Ammonia <=> ADP + Orthophosphate + L-Glutamine (R00253, EC 6.3.1.2). Catalysed by glutamine synthetase: glnA2 (MBRA_35880), glnA1 (MBRA_36000), glnA3 (MBRA_38960).
(2) L-Glutamine <=> Carbamoyl phosphate. 2 ATP + L-Glutamine + HCO3- + H2O <=> 2 ADP + Orthophosphate + L-Glutamate + Carbamoyl phosphate (R00575, EC 6.3.5.5). Catalysed by carbamoyl-phosphate synthase large subunit: carB (MBRA_43260); carbamoyl-phosphate synthase small subunit: carA (MBRA_43270).
(3) Carbamoyl phosphate <=> L-Citrulline. Carbamoyl phosphate + L-Ornithine <=> Orthophosphate + L-Citrulline (R01398, EC 2.1.3.3). Catalysed by ornithine carbamoyltransferase: argF (MBRA_40750).
(4) L-Citrulline <=> N-(L-Arginino)succinate. ATP + L-Citrulline + L-Aspartate <=> AMP + Diphosphate + N-(L-Arginino)succinate (R01954, EC 6.3.4.5). Catalysed by argininosuccinate synthase: argG (MBRA_40730).
(5) N-(L-Arginino)succinate <=> L-Arginine. N-(L-Arginino)succinate <=> Fumarate + L-Arginine (R01086, EC 4.3.2.1). Catalysed by argininosuccinate lyase: argH (MBRA_40720).
(6) L-Arginine <=> CO2 + Ammonia. Reaction R13308. No gene is listed for this step.

Phenylalanine biosynthesis, chorismate => phenylpyruvate => phenylalanine (module M00024, partly present):
(1) Chorismate <=> Prephenate (R01715, EC 5.4.99.5). Catalysed by chorismate mutase: MBRA_25470.
(2) Prephenate <=> Phenylpyruvate. Prephenate <=> Phenylpyruvate + H2O + CO2 (R01373, EC 4.2.1.51). Catalysed by prephenate dehydratase: pheA (MBRA_16710).
